Fatty Acid Elongation (Saturated) (SMP0393226, PW403081)

Organism: Escherichia coli SE15
Category: Metabolite Pathway / Metabolic
Propagated by homology from PW000798

Summary
The fatty acid elongation pathway shows an elongation cycle of an acyl-ACP chain by adding two carbons. Acetoacetyl-acp is produced from interaction of 3-oxoacyl-acp synthase 3 with malonyl-acp and Acetyl-CoA, and then Acetoacetyl-acp produce a 3-oxoacyl acp spontaneously. 3-oxoacyl acp will undergo the cycles of the elongation. The first step is converting the oxoacyl acp into a (3R) 3-hydroxyacyl(acp) through a 3-oxoacyl[acp] reductase.This second step converts the hydroxyacyl into a trans 2 enoyl acp through a protein complex conformed of a hydroxomyristoyl dehydratase and a hydroxydecanoyl dehydratase. The third step can be reached through two different reactions with a enoyl-acp reductase, involving NADPH or NADH. This leads to the production of a 2,3,4-saturated fatty acyl acp. For the final step the 2,3,4 fatty acyl acp is turned into a oxoacyl acp through a 3-oxoacyl acp synthase protein complex. The products of multiple of the elongation cycle are phospholipids, lipoproteins (saturated fatty acids), lauric and other fatty acid-containing compounds.

References
PMID 1355089, PMID 9339543, PMID 9278503, PMID 3040739, PMID 3040734, PMID 9205837, PMID 1682920, PMID 1370469, PMID 2660106, PMID 2575489, PMID 1339356, PMID 1314802, PMID 7700236, PMID 1551888, PMID 16738553, PMID 14996818, PMID 1556094, PMID 8905232, PMID 2832401, PMID 1505031, PMID 3277952